AGORA2 Campylobacter jejuni subsp jejuni 1798: Vitamin B12 metabolism
Organism: Campylobacter jejuni subsp jejuni 1798
13 reactions and 3 genes.

1. adenosylcobinamide amidohydrolase, EC 3.5.1.90
   adenosyl-cobyric acid + 1-Aminopropan-2-ol <-> Adenosyl cobinamide + H2O  (cytosol)
   Genes: WP_002872737.1

2. Adenosyl cobinamide kinase, EC 2.7.1.156
   Adenosyl cobinamide + ATP -> Adenosyl cobinamide phosphate + ADP + H+  (cytosol)

3. Adenosyl cobinamide phosphate guanyltransferase, EC 2.7.1.156
   Adenosyl cobinamide phosphate + GTP + H+ -> Adenosine-GDP-cobinamide + Diphosphate  (cytosol)

4. Adenosylcobalamin 5-phosphate synthase, EC 3.1.3.73
   Adenosine-GDP-cobinamide + N1-(alpha-D-ribosyl)-5,6-dimethylbenzimidazole -> Adenosylcobalamin + GMP + H+  (cytosol)

5. Cobinamide adenyltransferase, EC 2.5.1.17
   ATP + Cobinamide + H+ <-> Adenosyl cobinamide + triphosphate(5-)  (cytosol)

6. precorrin-8X methylmutase, EC 5.4.1.2
   cobalt-precorrin 8 <-> Cobyrinate  (cytosol)
   Genes: CJE75_RS05680

7. Oxygen Independent coproporphyrinogen-III oxidase, EC 1.3.99.22
   2 S-Adenosyl-L-methionine + Coproporphyrinogen III -> 2 CO2 + 2 5-Deoxyadenosine + 2 L-methionine + Protoporphyrinogen IX  (cytosol)
   Genes: CJE75_RS07560

8. protoporphyrinogen oxidase (anaerobic), EC 1.3.3.4
   3 Fumarate + Protoporphyrinogen IX -> Protoporphyrin + 3 Succinate  (cytosol)

9. precorrin-8X methylmutase, EC 5.4.1.2
   H+ + Precorrin 8 -> Hydrogenobyrinate  (cytosol)
   Genes: CJE75_RS05680

10. alpha-ribazole 5-phosphate phosphatase, EC 3.1.3.-
   N1-(5-Phospho-alpha-D-ribosyl)-5,6-dimethylbenzimidazole + H2O -> phosphate + N1-(alpha-D-ribosyl)-5,6-dimethylbenzimidazole  (cytosol)

11. uroporphyrinogen methyltransferase, EC 2.1.1.107
   2 S-Adenosyl-L-methionine + Uroporphyrinogen III -> 2 S-Adenosyl-L-homocysteine + dihydrosirohydrochlorin + H+  (cytosol)

12. sirohydrochlorin dehydrogenase (NAD), EC 1.3.1.76, 2.1.1.107
   dihydrosirohydrochlorin + NAD+ -> H+ + NADH + sirohydrochlorin  (cytosol)

13. sirohydrochlorin ferrochelatase, EC 2.1.1.107, 1.3.1.76, 4.99.1.4
   Fe2+ + sirohydrochlorin -> 3 H+ + Siroheme  (cytosol)